peptidoglycan biosynthesis II (staphylococci) in Streptococcus sp. C150
Subsystem of Generated by homology with MetaCyc database (JunGeng/Microbiota-D3), a genome-scale metabolic model of Streptococcus sp. C150. It holds 4 reactions and 10 genes.

1. UDP-N-acetylmuramoyl-L-alanyl-D-glutamyl-meso-2,6-diaminopimelyl-D-alanyl-D-alanine:di-trans,poly-cis-undecaprenyl phosphate phospho-N-acetylmuramoyl-pentapeptide-transferase (RXN-8975), EC 2.7.8.13
   UDP-N-acetyl-alpha-D-muramoyl-L-alanyl-gamma-D-glutamyl-L-lysyl-D-alanyl-D-alanine + di-trans,octa-cis-undecaprenyl phosphate ⇌ undecaprenyl-diphospho-N-acetylmuramoyl-L-alanyl-gamma-D-glutamyl-L-lysyl- D-alanyl-D-alanine + UMP  (system)
   Genes: WP_008535520.1

2. UDP-N-acetylglucosamine--N-acetylmuramyl-(pentapeptide) pyrophosphoryl-undecaprenol N-acetylglucosamine transferase (RXN-8976), EC 2.4.1.227
   undecaprenyl-diphospho-N-acetylmuramoyl-L-alanyl-gamma-D-glutamyl-L-lysyl- D-alanyl-D-alanine + UDP-N-acetyl-alpha-D-glucosamine → ditrans,octacis-undecaprenyldiphospho-N-acetyl-(N-acetyl-beta-D-glucosaminyl)muramoyl-L-alanyl-gamma-D-glutamyl-L-lysyl-D-alanyl-D-alanine + H+ + UDP  (system)
   Genes: WP_008534279.1

3. peptidoglycan glycosyltransferase (RXN-11291), EC 2.4.1.129
   2 ditrans,octacis-undecaprenyldiphospho-N-acetyl-(N-acetylglucosaminyl)muramoyl-L-alanyl-gamma-D-isoglutaminyl-L-lysyl-(glycyl)5-D-alanyl-D-alanine → a peptidoglycan dimer (S. aureus) + H+ + di-trans,octa-cis-undecaprenyl diphosphate  (system)
   Genes: WP_008535762.1 or WP_008535796.1 or WP_008536095.1

4. peptidoglycan DD transpeptidase (RXN-11065), EC 3.4.16.4
   2 a peptidoglycan dimer (S. aureus) → a peptidoglycan with D,D cross-link (S. aureus) + D-alanine  (system)
   Genes: WP_008534101.1 or WP_008534575.1 or WP_008535522.1 or WP_008535762.1 or WP_008535796.1 or WP_008536095.1 or WP_008536230.1 or WP_037609542.1